# Nucleotide metabolism - Thermotoga sp. RQ2
KEGG pathway trq01232
Organism: Thermotoga sp. RQ2 (Prokaryotes > Bacteria > Thermotogota > Thermotoga)
Derived from the reference map by orthology, which does not show that the pathway is active here.
Class: Pathway map

Guanine ribonucleotide biosynthesis, IMP => GDP,GTP (module M00050, partly present)
1. IMP => Xanthosine 5'-phosphate. IMP + NAD+ + H2O <=> Xanthosine 5'-phosphate + NADH + H+ (R01130, EC 1.1.1.205). Catalysed by IMP dehydrogenase: TRQ2_1482.
2. Xanthosine 5'-phosphate => GMP. ATP + Xanthosine 5'-phosphate + Ammonia <=> AMP + Diphosphate + GMP (R01230, EC 6.3.5.2). Catalysed by GMP synthase (glutamine-hydrolysing): TRQ2_1001. Alternatively: ATP + Xanthosine 5'-phosphate + L-Glutamine + H2O <=> AMP + Diphosphate + GMP + L-Glutamate (R01231, EC 6.3.5.2). Catalysed by GMP synthase (glutamine-hydrolysing): TRQ2_1001.
3. GMP <=> GDP. ATP + GMP <=> ADP + GDP (R00332, EC 2.7.4.8). Catalysed by guanylate kinase: TRQ2_1145.
4. GDP <=> GTP. Reaction R00330. No gene is listed for this step.

Adenine ribonucleotide biosynthesis, IMP => ADP,ATP (module M00049, partly present)
1. IMP => N6-(1,2-Dicarboxyethyl)-AMP. GTP + IMP + L-Aspartate <=> GDP + Orthophosphate + N6-(1,2-Dicarboxyethyl)-AMP (R01135, EC 6.3.4.4). Catalysed by adenylosuccinate synthase: TRQ2_1720.
2. N6-(1,2-Dicarboxyethyl)-AMP => AMP. N6-(1,2-Dicarboxyethyl)-AMP <=> Fumarate + AMP (R01083, EC 4.3.2.2). Catalysed by adenylosuccinate lyase: TRQ2_1721.
3. AMP <=> ADP. ATP + AMP <=> 2 ADP (R00127, EC 2.7.4.3). Catalysed by adenylate kinase: TRQ2_1373.
4. ADP <=> ATP. Reaction R00331. No gene is listed for this step.

Pyrimidine ribonucleotide biosynthesis, UMP => UDP/UTP,CDP/CTP (module M00052, partly present)
1. UMP <=> UDP. ATP + UMP <=> ADP + UDP (R00158, EC 2.7.4.22). Catalysed by uridylate kinase: TRQ2_1267.
2. UDP <=> UTP. Reaction R00156. No gene is listed for this step.
3. UTP => CTP. ATP + UTP + Ammonia <=> ADP + Orthophosphate + CTP (R00571, EC 6.3.4.2). Catalysed by CTP synthase: TRQ2_0123. Alternatively: ATP + UTP + L-Glutamine + H2O <=> ADP + Orthophosphate + CTP + L-Glutamate (R00573, EC 6.3.4.2). Catalysed by CTP synthase: TRQ2_0123.
4. CTP <=> CDP. Reaction R00570. No gene is listed for this step.

Guanine ribonucleotide degradation, GMP => Urate (module M00959, partly present)
1. GMP => Guanosine. GMP + H2O <=> Guanosine + Orthophosphate (R01227, EC 3.1.3.5). Catalysed by 5'/3'-nucleotidase: TRQ2_1167; 5'-nucleotidase / UDP-sugar diphosphatase: TRQ2_0941.
2. Guanosine <=> Guanine. Guanosine + Orthophosphate <=> Guanine + alpha-D-Ribose 1-phosphate (R02147, EC 2.4.2.1). Catalysed by purine-nucleoside phosphorylase: TRQ2_1088, TRQ2_1259.
3. Guanine => Xanthine. Reaction R01676. No gene is listed for this step.
4. Xanthine => Urate. Reaction R02103 or R02107. No gene is listed for this step.

Further reactions
- ADP => dADP. dADP + Thioredoxin disulfide + H2O <=> Thioredoxin + ADP (R02017, EC 1.17.4.1). Catalysed by ribonucleoside-diphosphate reductase alpha chain: TRQ2_0829.
- GDP => dGDP. dGDP + Thioredoxin disulfide + H2O <=> GDP + Thioredoxin (R02019, EC 1.17.4.1). Catalysed by ribonucleoside-diphosphate reductase alpha chain: TRQ2_0829.
- CDP => dCDP. dCDP + Thioredoxin disulfide + H2O <=> Thioredoxin + CDP (R02024, EC 1.17.4.1). Catalysed by ribonucleoside-diphosphate reductase alpha chain: TRQ2_0829.
- UDP <=> dUDP. dUDP + Thioredoxin disulfide + H2O <=> Thioredoxin + UDP (R02018, EC 1.17.4.1). Catalysed by ribonucleoside-diphosphate reductase alpha chain: TRQ2_0829.
- dUMP => dTMP. 5,10-Methylenetetrahydrofolate + dUMP + NADPH + H+ <=> Tetrahydrofolate + dTMP + NADP+ (R06613, EC 2.1.1.148). Catalysed by thymidylate synthase (FAD): TRQ2_0486.
- dTMP => dTDP. ATP + dTMP <=> ADP + dTDP (R02094, EC 2.7.4.9). Catalysed by dTMP kinase: TRQ2_1717.
- IMP => Inosine. IMP + H2O <=> Inosine + Orthophosphate (R01126, EC 3.1.3.5). Catalysed by 5'/3'-nucleotidase: TRQ2_1167; 5'-nucleotidase / UDP-sugar diphosphatase: TRQ2_0941.
- AMP => Adenosine. AMP + H2O <=> Adenosine + Orthophosphate (R00183, EC 3.1.3.5). Catalysed by 5'/3'-nucleotidase: TRQ2_1167; 5'-nucleotidase / UDP-sugar diphosphatase: TRQ2_0941.
- Inosine <=> Hypoxanthine. Inosine + Orthophosphate <=> Hypoxanthine + alpha-D-Ribose 1-phosphate (R01863, EC 2.4.2.1). Catalysed by purine-nucleoside phosphorylase: TRQ2_1088, TRQ2_1259.
- Adenine <=> AMP. AMP + Diphosphate <=> Adenine + 5-Phospho-alpha-D-ribose 1-diphosphate (R00190, EC 2.4.2.7). Catalysed by adenine phosphoribosyltransferase: TRQ2_1445.
- Hypoxanthine => IMP. IMP + Diphosphate <=> Hypoxanthine + 5-Phospho-alpha-D-ribose 1-diphosphate (R01132, EC 2.4.2.8). Catalysed by hypoxanthine phosphoribosyltransferase: TRQ2_0742.
- dGMP => Deoxyguanosine. dGMP + H2O <=> Deoxyguanosine + Orthophosphate (R01968, EC 3.1.3.5). Catalysed by 5'/3'-nucleotidase: TRQ2_1167; 5'-nucleotidase / UDP-sugar diphosphatase: TRQ2_0941.
- Deoxyguanosine <=> Guanine. Deoxyguanosine + Orthophosphate <=> Guanine + 2-Deoxy-D-ribose 1-phosphate (R01969, EC 2.4.2.1). Catalysed by purine-nucleoside phosphorylase: TRQ2_1088, TRQ2_1259.
- Guanine => GMP. GMP + Diphosphate <=> Guanine + 5-Phospho-alpha-D-ribose 1-diphosphate (R01229, EC 2.4.2.8). Catalysed by hypoxanthine phosphoribosyltransferase: TRQ2_0742.
- dGMP <=> dGDP. ATP + dGMP <=> ADP + dGDP (R02090, EC 2.7.4.8). Catalysed by guanylate kinase: TRQ2_1145.
- Uracil => UMP. UMP + Diphosphate <=> Uracil + 5-Phospho-alpha-D-ribose 1-diphosphate (R00966, EC 2.4.2.9). Catalysed by uracil phosphoribosyltransferase: TRQ2_0206.
- UMP => Uridine. UMP + H2O <=> Uridine + Orthophosphate (R00963, EC 3.1.3.5). Catalysed by 5'/3'-nucleotidase: TRQ2_1167; 5'-nucleotidase / UDP-sugar diphosphatase: TRQ2_0941.
- Uridine => UMP. ATP + Uridine <=> ADP + UMP (R00964, EC 2.7.1.48). Catalysed by uridine kinase: TRQ2_0176.
- Uridine => UMP. GTP + Uridine <=> GDP + UMP (R00968, EC 2.7.1.48). Catalysed by uridine kinase: TRQ2_0176.
- Uridine <=> Uracil. Uridine + Orthophosphate <=> Uracil + alpha-D-Ribose 1-phosphate (R01876, EC 2.4.2.2). Catalysed by pyrimidine-nucleoside phosphorylase: TRQ2_1176.
- CMP => Cytidine. CMP + H2O <=> Cytidine + Orthophosphate (R00511, EC 3.1.3.5). Catalysed by 5'/3'-nucleotidase: TRQ2_1167; 5'-nucleotidase / UDP-sugar diphosphatase: TRQ2_0941.
- Cytidine => CMP. ATP + Cytidine <=> ADP + CMP (R00513, EC 2.7.1.48). Catalysed by uridine kinase: TRQ2_0176.
- CMP <=> CDP. ATP + CMP <=> ADP + CDP (R00512, EC 2.7.4.25). Catalysed by CMP/dCMP kinase: TRQ2_1335.
- Cytidine => CMP. GTP + Cytidine <=> GDP + CMP (R00517, EC 2.7.1.48). Catalysed by uridine kinase: TRQ2_0176.
- Cytidine => Uridine. Cytidine + H2O <=> Uridine + Ammonia (R01878, EC 3.5.4.5). Catalysed by cytidine deaminase: TRQ2_0081.
- Cytidine <=> Cytosine. Cytidine + Orthophosphate <=> Cytosine + alpha-D-Ribose 1-phosphate (R02296, EC 2.4.2.2). Catalysed by pyrimidine-nucleoside phosphorylase: TRQ2_1176.
- dCMP => dUMP. dCMP + H2O <=> dUMP + Ammonia (R01663, EC 3.5.4.12). Catalysed by dCMP deaminase: TRQ2_0530.
- dUMP => dUDP. ATP + dUMP <=> ADP + dUDP (R02098, EC 2.7.4.9). Catalysed by dTMP kinase: TRQ2_1717.
- dUMP => Deoxyuridine. dUMP + H2O <=> Deoxyuridine + Orthophosphate (R02102, EC 3.1.3.5). Catalysed by 5'/3'-nucleotidase: TRQ2_1167; 5'-nucleotidase / UDP-sugar diphosphatase: TRQ2_0941.
- Deoxyuridine => dUMP. ATP + Deoxyuridine <=> ADP + dUMP (R02099, EC 2.7.1.21). Catalysed by thymidine kinase: TRQ2_0533.
- dCMP => Deoxycytidine. dCMP + H2O <=> Deoxycytidine + Orthophosphate (R01664, EC 3.1.3.5). Catalysed by 5'/3'-nucleotidase: TRQ2_1167; 5'-nucleotidase / UDP-sugar diphosphatase: TRQ2_0941.
- dCMP <=> dCDP. ATP + dCMP <=> ADP + dCDP (R01665, EC 2.7.4.25). Catalysed by CMP/dCMP kinase: TRQ2_1335.
- Deoxycytidine => Deoxyuridine. Deoxycytidine + H2O <=> Deoxyuridine + Ammonia (R02485, EC 3.5.4.5). Catalysed by cytidine deaminase: TRQ2_0081.
- dTMP => Thymidine. dTMP + H2O <=> Thymidine + Orthophosphate (R01569, EC 3.1.3.5). Catalysed by 5'/3'-nucleotidase: TRQ2_1167; 5'-nucleotidase / UDP-sugar diphosphatase: TRQ2_0941.
- Thymidine => dTMP. ATP + Thymidine <=> ADP + dTMP (R01567, EC 2.7.1.21). Catalysed by thymidine kinase: TRQ2_0533.
- Thymidine <=> Thymine. Thymidine + Orthophosphate <=> Thymine + 2-Deoxy-D-ribose 1-phosphate (R01570, EC 2.4.2.2). Catalysed by pyrimidine-nucleoside phosphorylase: TRQ2_1176.
- dTTP => dTMP. dTTP + H2O <=> dTMP + Diphosphate (R11323, EC 3.6.1.9, 3.6.1.-). Catalysed by nucleoside triphosphate diphosphatase: TRQ2_0014; nucleoside triphosphate pyrophosphatase: TRQ2_1219.
- Adenosine <=> Adenine. Adenosine + Orthophosphate <=> Adenine + alpha-D-Ribose 1-phosphate (R01561, EC 2.4.2.1). Catalysed by purine-nucleoside phosphorylase: TRQ2_1088, TRQ2_1259.
- Xanthine => Xanthosine 5'-phosphate. Xanthosine 5'-phosphate + Diphosphate <=> Xanthine + 5-Phospho-alpha-D-ribose 1-diphosphate (R02142, EC 2.4.2.8). Catalysed by hypoxanthine phosphoribosyltransferase: TRQ2_0742.
- Xanthosine 5'-phosphate => Xanthosine. Xanthosine 5'-phosphate + H2O <=> Xanthosine + Orthophosphate (R02719, EC 3.1.3.5). Catalysed by 5'/3'-nucleotidase: TRQ2_1167; 5'-nucleotidase / UDP-sugar diphosphatase: TRQ2_0941.
- Xanthosine <=> Xanthine. Xanthosine + Orthophosphate <=> Xanthine + alpha-D-Ribose 1-phosphate (R02297, EC 2.4.2.1). Catalysed by purine-nucleoside phosphorylase: TRQ2_1088, TRQ2_1259.
- ATP => ADP. ATP + H2O <=> ADP + Orthophosphate (R00086, EC 3.6.1.15). Catalysed by nucleoside-triphosphatase: TRQ2_0909.
- ATP => AMP. ATP + H2O <=> AMP + Diphosphate (R00087, EC 3.6.1.9). Catalysed by nucleoside triphosphate diphosphatase: TRQ2_0014.
- ATP => dATP. ATP + Formate <=> dATP + CO2 + H2O (R11634, EC 1.1.98.6). Catalysed by ribonucleoside-triphosphate reductase (formate): TRQ2_0550.
- GTP => GMP. GTP + H2O <=> GMP + Diphosphate (R00426, EC 3.6.1.9). Catalysed by nucleoside triphosphate diphosphatase: TRQ2_0014.
- GTP => dGTP. GTP + Formate <=> dGTP + CO2 + H2O (R11633, EC 1.1.98.6). Catalysed by ribonucleoside-triphosphate reductase (formate): TRQ2_0550.
- UTP => UMP. UTP + H2O <=> UMP + Diphosphate (R00662, EC 3.6.1.9, 3.6.1.-). Catalysed by nucleoside triphosphate diphosphatase: TRQ2_0014; nucleoside triphosphate pyrophosphatase: TRQ2_1219.
- UTP => dUTP. UTP + Formate <=> dUTP + CO2 + H2O (R11635, EC 1.1.98.6). Catalysed by ribonucleoside-triphosphate reductase (formate): TRQ2_0550.
- CTP => CMP. CTP + H2O <=> CMP + Diphosphate (R00515, EC 3.6.1.9, 3.6.1.-). Catalysed by nucleoside triphosphate diphosphatase: TRQ2_0014; nucleoside triphosphate pyrophosphatase: TRQ2_1219.
- CTP => dCTP. CTP + Formate <=> dCTP + CO2 + H2O (R11636, EC 1.1.98.6). Catalysed by ribonucleoside-triphosphate reductase (formate): TRQ2_0550.
- XTP => Xanthosine 5'-phosphate. XTP + H2O <=> Xanthosine 5'-phosphate + Diphosphate (R02720, EC 3.6.1.66). Catalysed by XTP/dITP diphosphohydrolase: TRQ2_0789.
- dITP => 2'-Deoxyinosine 5'-phosphate. dITP + H2O <=> 2'-Deoxyinosine 5'-phosphate + Diphosphate (R03531, EC 3.6.1.66). Catalysed by XTP/dITP diphosphohydrolase: TRQ2_0789.
- 2'-Deoxyinosine 5'-phosphate => Deoxyinosine. 2'-Deoxyinosine 5'-phosphate + H2O <=> Deoxyinosine + Orthophosphate (R12958, EC 3.1.3.5). Catalysed by 5'/3'-nucleotidase: TRQ2_1167; 5'-nucleotidase / UDP-sugar diphosphatase: TRQ2_0941.
- Deoxyinosine <=> Hypoxanthine. Deoxyinosine + Orthophosphate <=> Hypoxanthine + 2-Deoxy-D-ribose 1-phosphate (R02748, EC 2.4.2.1). Catalysed by purine-nucleoside phosphorylase: TRQ2_1088, TRQ2_1259.
- dAMP <=> dADP. ATP + dAMP <=> ADP + dADP (R01547, EC 2.7.4.3). Catalysed by adenylate kinase: TRQ2_1373.
- dAMP => Deoxyadenosine. dAMP + H2O <=> Deoxyadenosine + Orthophosphate (R02088, EC 3.1.3.5). Catalysed by 5'/3'-nucleotidase: TRQ2_1167; 5'-nucleotidase / UDP-sugar diphosphatase: TRQ2_0941.
- Deoxyadenosine <=> Adenine. Deoxyadenosine + Orthophosphate <=> Adenine + 2-Deoxy-D-ribose 1-phosphate (R02557, EC 2.4.2.1). Catalysed by purine-nucleoside phosphorylase: TRQ2_1088, TRQ2_1259.
